One subsystem of H. lacustris strain nies (asaldivar93/haematococcus_lacustris), a genome-scale metabolic model of an organism or community that the file does not name: 5 reactions and 5 genes.
The model file names no subsystems; reactions are grouped by the subsystem or pathway that their identifiers have in BiGG, VMH, KEGG or MetaCyc, so a group may be only a fragment of its pathway.

1. alanine---tRNA ligase, EC 6.1.1.7
   L-alanine + a tRNAAla + ATP -> L-Alanyl-tRNA(Ala) + AMP + 2 H+ + diphosphate  (mitochondrion)
   Genes: KAJ9530107.1
   MetaNetX MNXR152940

2. alanine---glyoxylate aminotransferase, glyoxysome, EC 2.6.1.44
   L-alanine + glyoxylate -> pyruvate + glycine  (glyoxysome)
   Genes: KAJ9510182.1
   Rhea 24248|24249|24250|24251; KEGG R00369

3. L-aspartate oxidase, mitochondria, EC 1.4.3.1, 1.4.3.16, 1.4.3.2, 1.4.3.3
   L-aspartate + H2O + O2 -> H2O2 + NH4(+) + oxaloacetate  (mitochondrion)
   Genes: KAJ9514766.1
   Rhea 19025|19026|19027|19028; KEGG R00357; MetaNetX MNXR154806

4. L-aspartate oxidase, EC 1.4.3.16, 1.4.3.2
   L-aspartate + H2O + O2 -> H2O2 + NH4(+) + oxaloacetate  (cytoplasm)
   Genes: KAJ9523995.1
   Rhea 19025|19026|19027|19028; KEGG R00357

5. alanine---glyoxylate aminotransferase, EC 2.6.1.44
   L-alanine + glyoxylate -> glycine + pyruvate  (mitochondrion)
   Genes: KAJ9509820.1
   Rhea 24248|24249|24250|24251; KEGG R00369

Subsystem: Alanine and Aspartate Metabolism